Transport, Vacuolar in Bacillus glycinifermentans
Subsystem of KBase model GCF_900093775.1, a genome-scale metabolic model of Bacillus glycinifermentans. It holds 3 reactions and 3 genes.
The model file names no subsystems; reactions are grouped by the subsystem or pathway that their identifiers have in BiGG, VMH, KEGG or MetaCyc, so a group may be only a fragment of its pathway.

- H2O [cytosol] → H2O [extracellular space]. H2Ot5, no gene assigned.
- L-Glutamate [extracellular space] + H+ [extracellular space] ⇌ L-Glutamate [cytosol] + H+ [cytosol]. GLUt2, encoded by BGLY_RS17755 and BGLY_RS05885.
- L-Lysine [cytosol] + H+ [extracellular space] ⇌ L-Lysine [extracellular space] + H+ [cytosol]. L-lysine transport out via proton antiport reversible, encoded by BGLY_RS06250.